2-Oxocarboxylic acid metabolism - Algicella marina
KEGG pathway amaq01210
Organism: Algicella marina (Prokaryotes > Bacteria > Alphaproteobacteria > Algicella)
Projected from a reference pathway through KEGG orthologs, so not all of it need apply to this organism.
Class: Pathway map

2-Oxocarboxylic acids, also called 2-oxo acids and alpha-keto acids, are the most elementary set of metabolites that includes pyruvate (2-oxopropanoate), 2-oxobutanoate, oxaloacetate (2-oxosuccinate) and 2-oxoglutarate. This diagram illustrates the architecture of chain extension and modification reaction modules for 2-oxocarboxylic acids. The chain extension module RM001 is a tricarboxylic pathway where acetyl-CoA derived carbon is used to extend the chain length by one. The chain modification modules RM002 (including RM032) and RM033, together with a reductive amination step (RC00006 or RC00036), generate basic and branched-chain amino acids, respectively. The modification module RM030 is used in the biosynthesis of glucosinolates, a class of plant secondary metabolites, for conversion to oxime followed by addition of thio-glucose moiety. Furthermore, the chain extension from 2-oxoadipate to 2-oxosuberate is followed by coenzyme B biosynthesis in methonogenic archaea.

## Valine/isoleucine biosynthesis, pyruvate => valine / 2-oxobutanoate => isoleucine (module M00019, complete in this genome)
1. Pyruvate => (S)-2-Acetolactate. (S)-2-Acetolactate + CO2 <=> 2 Pyruvate (R00226, EC 2.2.1.6). Catalysed by acetolactate synthase I/II/III large subunit: GO499_07005, GO499_15725; acetolactate synthase I/III small subunit: ilvN (GO499_07020).
2. (S)-2-Acetolactate <=> 3-Hydroxy-3-methyl-2-oxobutanoic acid (R05071, EC 1.1.1.86). Catalysed by ketol-acid reductoisomerase: ilvC (GO499_07615).
3. 3-Hydroxy-3-methyl-2-oxobutanoic acid => (R)-2,3-Dihydroxy-3-methylbutanoate. (R)-2,3-Dihydroxy-3-methylbutanoate + NADP+ <=> 3-Hydroxy-3-methyl-2-oxobutanoic acid + NADPH + H+ (R04440, EC 1.1.1.86). Catalysed by ketol-acid reductoisomerase: ilvC.
* Alternative to steps 2-3: (S)-2-Acetolactate => (R)-2,3-Dihydroxy-3-methylbutanoate. (R)-2,3-Dihydroxy-3-methylbutanoate + NADP+ <=> (S)-2-Acetolactate + NADPH + H+ (R04439, EC 1.1.1.86). Catalysed by ketol-acid reductoisomerase: ilvC.
4. (R)-2,3-Dihydroxy-3-methylbutanoate => 3-Methyl-2-oxobutanoic acid. (R)-2,3-Dihydroxy-3-methylbutanoate <=> 3-Methyl-2-oxobutanoic acid + H2O (R04441, EC 4.2.1.9). Catalysed by dihydroxy-acid dehydratase: ilvD (GO499_17600).
5. 3-Methyl-2-oxobutanoic acid <=> L-Valine. L-Valine + 2-Oxoglutarate <=> 3-Methyl-2-oxobutanoic acid + L-Glutamate (R01214, EC 2.6.1.42). Catalysed by branched-chain amino acid aminotransferase: GO499_00600, GO499_13925, GO499_17790.
6. New starting compound: 2-Oxobutanoate => (S)-2-Aceto-2-hydroxybutanoate. Pyruvate + 2-Oxobutanoate <=> (S)-2-Aceto-2-hydroxybutanoate + CO2 (R08648, EC 2.2.1.6). Catalysed by acetolactate synthase I/II/III large subunit: GO499_07005, GO499_15725; acetolactate synthase I/III small subunit: ilvN.
7. (S)-2-Aceto-2-hydroxybutanoate <=> (R)-3-Hydroxy-3-methyl-2-oxopentanoate (R05069, EC 1.1.1.86). Catalysed by ketol-acid reductoisomerase: ilvC.
8. (R)-3-Hydroxy-3-methyl-2-oxopentanoate => (R)-2,3-Dihydroxy-3-methylpentanoate. (R)-2,3-Dihydroxy-3-methylpentanoate + NADP+ <=> (R)-3-Hydroxy-3-methyl-2-oxopentanoate + NADPH + H+ (R05068, EC 1.1.1.86). Catalysed by ketol-acid reductoisomerase: ilvC.
9. (R)-2,3-Dihydroxy-3-methylpentanoate => (S)-3-Methyl-2-oxopentanoic acid. (R)-2,3-Dihydroxy-3-methylpentanoate <=> (S)-3-Methyl-2-oxopentanoic acid + H2O (R05070, EC 4.2.1.9). Catalysed by dihydroxy-acid dehydratase: ilvD.
10. (S)-3-Methyl-2-oxopentanoic acid <=> L-Isoleucine. L-Isoleucine + 2-Oxoglutarate <=> (S)-3-Methyl-2-oxopentanoic acid + L-Glutamate (R02199, EC 2.6.1.42). Catalysed by branched-chain amino acid aminotransferase: GO499_00600, GO499_13925, GO499_17790.

## Citrate cycle, first carbon oxidation, oxaloacetate => 2-oxoglutarate (module M00010, complete in this genome)
1. Oxaloacetate + Acetyl-CoA => Citrate. Citrate + CoA <=> Acetyl-CoA + H2O + Oxaloacetate (R00351, EC 2.3.3.1, 2.3.3.5). Catalysed by citrate synthase: GO499_01020, GO499_05710; 2-methylcitrate synthase: GO499_06620.
2. Citrate => Isocitrate. Citrate <=> cis-Aconitate + H2O (R01325, EC 4.2.1.3). Catalysed by aconitate hydratase 2 / 2-methylisocitrate dehydratase: GO499_03970; aconitate hydratase A / 2-methylisocitrate dehydratase: acnA (GO499_02645). Then: Isocitrate <=> cis-Aconitate + H2O (R01900, EC 4.2.1.3). Catalysed by aconitate hydratase 2 / 2-methylisocitrate dehydratase: GO499_03970; aconitate hydratase A / 2-methylisocitrate dehydratase: acnA. Alternatively: Citrate <=> Isocitrate (R01324, EC 4.2.1.3). Catalysed by aconitate hydratase 2 / 2-methylisocitrate dehydratase: GO499_03970; aconitate hydratase A / 2-methylisocitrate dehydratase: acnA.
3. Isocitrate => 2-Oxoglutarate. Isocitrate + NADP+ <=> Oxalosuccinate + NADPH + H+ (R01899, EC 1.1.1.42). Catalysed by isocitrate dehydrogenase: GO499_06465, GO499_08165. Then: Oxalosuccinate <=> 2-Oxoglutarate + CO2 (R00268, EC 1.1.1.42). Catalysed by isocitrate dehydrogenase: GO499_06465, GO499_08165. Alternatively: Isocitrate + NADP+ <=> 2-Oxoglutarate + CO2 + NADPH + H+ (R00267, EC 1.1.1.42). Catalysed by isocitrate dehydrogenase: GO499_06465, GO499_08165.

## Ornithine biosynthesis, glutamate => ornithine (module M00028, complete in this genome)
1. L-Glutamate => N-Acetyl-L-glutamate. Acetyl-CoA + L-Glutamate <=> CoA + N-Acetyl-L-glutamate (R00259, EC 2.3.1.1). Catalysed by glutamate N-acetyltransferase / amino-acid N-acetyltransferase: argJ (GO499_17895).
2. N-Acetyl-L-glutamate => N-Acetyl-L-glutamate 5-phosphate. ATP + N-Acetyl-L-glutamate <=> ADP + N-Acetyl-L-glutamate 5-phosphate (R02649, EC 2.7.2.8). Catalysed by acetylglutamate kinase: argB (GO499_11715).
3. N-Acetyl-L-glutamate 5-phosphate => N-Acetyl-L-glutamate 5-semialdehyde. N-Acetyl-L-glutamate 5-semialdehyde + Orthophosphate + NADP+ <=> N-Acetyl-L-glutamate 5-phosphate + NADPH + H+ (R03443, EC 1.2.1.38). Catalysed by N-acetyl-gamma-glutamyl-phosphate reductase: GO499_04400.
4. N-Acetyl-L-glutamate 5-semialdehyde => N-Acetylornithine. N-Acetylornithine + 2-Oxoglutarate <=> N-Acetyl-L-glutamate 5-semialdehyde + L-Glutamate (R02283, EC 2.6.1.11). Catalysed by acetylornithine/N-succinyldiaminopimelate aminotransferase: GO499_11650.
5. N-Acetylornithine => L-Ornithine. N-Acetylornithine + H2O <=> Acetate + L-Ornithine (R00669, EC 3.5.1.16). Catalysed by acetylornithine deacetylase: argE (GO499_02605). Alternatively: N-Acetylornithine + L-Glutamate <=> L-Ornithine + N-Acetyl-L-glutamate (R02282, EC 2.3.1.35). Catalysed by glutamate N-acetyltransferase / amino-acid N-acetyltransferase: argJ.

## Leucine biosynthesis, 2-oxoisovalerate => 2-oxoisocaproate (module M00432, complete in this genome)
1. 3-Methyl-2-oxobutanoic acid + Acetyl-CoA => alpha-Isopropylmalate. alpha-Isopropylmalate + CoA <=> Acetyl-CoA + 3-Methyl-2-oxobutanoic acid + H2O (R01213, EC 2.3.3.13). Catalysed by 2-isopropylmalate synthase: GO499_07750, GO499_09980.
2. alpha-Isopropylmalate => (2R,3S)-3-Isopropylmalate. alpha-Isopropylmalate <=> 2-Isopropylmaleate + H2O (R03968, EC 4.2.1.33). Catalysed by 3-isopropylmalate/(R)-2-methylmalate dehydratase large subunit: leuC (GO499_15215); 3-isopropylmalate/(R)-2-methylmalate dehydratase small subunit: leuD (GO499_15220). Then: (2R,3S)-3-Isopropylmalate <=> 2-Isopropylmaleate + H2O (R04001, EC 4.2.1.33). Catalysed by 3-isopropylmalate/(R)-2-methylmalate dehydratase large subunit: leuC; 3-isopropylmalate/(R)-2-methylmalate dehydratase small subunit: leuD.
3. (2R,3S)-3-Isopropylmalate => 4-Methyl-2-oxopentanoate. (2R,3S)-3-Isopropylmalate + NAD+ <=> (2S)-2-Isopropyl-3-oxosuccinate + NADH + H+ (R04426, EC 1.1.1.85). Catalysed by 3-isopropylmalate dehydrogenase: GO499_14560, leuB (GO499_15245). Then: 4-Methyl-2-oxopentanoate + CO2 <=> (2S)-2-Isopropyl-3-oxosuccinate (R01652). Non-enzymatic.

## Ectoine biosynthesis, aspartate => ectoine (module M00033, complete in this genome)
1. L-Aspartate => 4-Phospho-L-aspartate. ATP + L-Aspartate <=> ADP + 4-Phospho-L-aspartate (R00480, EC 2.7.2.4). Catalysed by aspartate kinase: GO499_02750, GO499_10935.
2. 4-Phospho-L-aspartate => L-Aspartate 4-semialdehyde. L-Aspartate 4-semialdehyde + Orthophosphate + NADP+ <=> 4-Phospho-L-aspartate + NADPH + H+ (R02291, EC 1.2.1.11). Catalysed by aspartate-semialdehyde dehydrogenase: GO499_17170.
3. L-Aspartate 4-semialdehyde => L-2,4-Diaminobutanoate. L-Glutamate + L-Aspartate 4-semialdehyde <=> 2-Oxoglutarate + L-2,4-Diaminobutanoate (R06977, EC 2.6.1.76). Catalysed by diaminobutyrate-2-oxoglutarate transaminase: ectB (GO499_02760).
4. L-2,4-Diaminobutanoate => N(gamma)-Acetyldiaminobutyrate. L-2,4-Diaminobutanoate + Acetyl-CoA <=> N(gamma)-Acetyldiaminobutyrate + CoA (R06978, EC 2.3.1.178). Catalysed by L-2,4-diaminobutyric acid acetyltransferase: ectA (GO499_02765).
5. N(gamma)-Acetyldiaminobutyrate => Ectoine. N(gamma)-Acetyldiaminobutyrate <=> H2O + Ectoine (R06979, EC 4.2.1.108). Catalysed by L-ectoine synthase: GO499_02755.

## Isoleucine biosynthesis, pyruvate => 2-oxobutanoate (module M00535, partly present)
1. Pyruvate => (R)-2-Methylmalate. Reaction R07399. No gene is listed for this step.
2. (R)-2-Methylmalate => 2-Methylmaleate. (R)-2-Methylmalate <=> 2-Methylmaleate + H2O (R03896, EC 4.2.1.35). Catalysed by 3-isopropylmalate/(R)-2-methylmalate dehydratase large subunit: leuC; 3-isopropylmalate/(R)-2-methylmalate dehydratase small subunit: leuD.
3. 2-Methylmaleate => D-erythro-3-Methylmalate. 2-Methylmaleate + H2O <=> D-erythro-3-Methylmalate (R03898, EC 4.2.1.35). Catalysed by 3-isopropylmalate/(R)-2-methylmalate dehydratase large subunit: leuC; 3-isopropylmalate/(R)-2-methylmalate dehydratase small subunit: leuD.
4. D-erythro-3-Methylmalate => 2-Oxobutanoate. 2-Oxobutanoate + CO2 + NADH + H+ <=> D-erythro-3-Methylmalate + NAD+ (R00994, EC 1.1.1.85). Catalysed by 3-isopropylmalate dehydrogenase: GO499_14560, leuB.

## Further reactions
* Links 2-Oxoglutarate + L-Phenylalanine and L-Glutamate + Phenylpyruvate. L-Phenylalanine + 2-Oxoglutarate <=> Phenylpyruvate + L-Glutamate (R00694, EC 2.6.1.1). Catalysed by aspartate aminotransferase: GO499_17050.
* Links 2-Oxoglutarate + L-Tyrosine and L-Glutamate + 3-(4-Hydroxyphenyl)pyruvate. L-Tyrosine + 2-Oxoglutarate <=> 3-(4-Hydroxyphenyl)pyruvate + L-Glutamate (R00734, EC 2.6.1.1). Catalysed by aspartate aminotransferase: GO499_17050.
* 2-Oxoglutarate => Succinyl-CoA. 2-Oxoglutarate + CoA + NAD+ <=> Succinyl-CoA + CO2 + NADH + H+ (R08549, EC 1.2.1.105). Catalysed by 2-oxoglutarate dehydrogenase E1 component: GO499_14390; dihydrolipoyl dehydrogenase: lpdA (GO499_05375), GO499_14405; 2-oxoglutarate dehydrogenase E2 component (dihydrolipoamide succinyltransferase): odhB (GO499_14395).
* 2-Oxoadipate => Glutaryl-CoA. 2-Oxoadipate + CoA + NAD+ <=> Glutaryl-CoA + CO2 + NADH + H+ (R01933, EC 1.2.1.-). Catalysed by dihydrolipoyl dehydrogenase: lpdA, GO499_14405; 2-oxoglutarate dehydrogenase E2 component (dihydrolipoamide succinyltransferase): odhB.
* Pyruvate => Acetyl-CoA. Pyruvate + CoA + NAD+ <=> Acetyl-CoA + CO2 + NADH + H+ (R00209, EC 1.2.1.104). Catalysed by pyruvate dehydrogenase E1 component subunit alpha: pdhA (GO499_04870); pyruvate dehydrogenase E1 component subunit beta: GO499_04865; pyruvate dehydrogenase E1 component: GO499_09630; dihydrolipoyl dehydrogenase: lpdA, GO499_14405; pyruvate dehydrogenase E2 component (dihydrolipoyllysine-residue acetyltransferase): GO499_04860.
* 3-Methyl-2-oxobutanoic acid => 2-Methylpropanoyl-CoA. 3-Methyl-2-oxobutanoic acid + CoA + NAD+ <=> 2-Methylpropanoyl-CoA + CO2 + NADH + H+ (R01210, EC 1.2.1.25). Catalysed by dihydrolipoyl dehydrogenase: lpdA, GO499_14405; 2-oxoisovalerate dehydrogenase E1 component: GO499_08700.
* 2-Oxobutanoate <=> (S)-2-Aminobutanoate. (S)-2-Aminobutanoate + 2-Oxoglutarate <=> 2-Oxobutanoate + L-Glutamate (R10991, EC 2.6.1.42). Catalysed by branched-chain amino acid aminotransferase: GO499_00600, GO499_13925, GO499_17790.
* (S)-3-Methyl-2-oxopentanoic acid => (S)-2-Methylbutanoyl-CoA. (S)-3-Methyl-2-oxopentanoic acid + CoA + NAD+ <=> (S)-2-Methylbutanoyl-CoA + CO2 + NADH + H+ (R03171, EC 1.2.1.25). Catalysed by dihydrolipoyl dehydrogenase: lpdA, GO499_14405; 2-oxoisovalerate dehydrogenase E1 component: GO499_08700.
* Oxaloacetate <=> L-Aspartate. L-Aspartate + 2-Oxoglutarate <=> Oxaloacetate + L-Glutamate (R00355, EC 2.6.1.1). Catalysed by aspartate aminotransferase: GO499_17050.
* alpha-Isopropylmalate => (2R,3S)-3-Isopropylmalate. (2R,3S)-3-Isopropylmalate <=> alpha-Isopropylmalate (R10170, EC 4.2.1.33). Catalysed by 3-isopropylmalate/(R)-2-methylmalate dehydratase large subunit: leuC; 3-isopropylmalate/(R)-2-methylmalate dehydratase small subunit: leuD.
* (2R,3S)-3-Isopropylmalate => 4-Methyl-2-oxopentanoate. (2R,3S)-3-Isopropylmalate + NAD+ <=> 4-Methyl-2-oxopentanoate + CO2 + NADH + H+ (R10052, EC 1.1.1.85). Catalysed by 3-isopropylmalate dehydrogenase: GO499_14560, leuB.
* 4-Methyl-2-oxopentanoate <=> L-Leucine. L-Leucine + 2-Oxoglutarate <=> 4-Methyl-2-oxopentanoate + L-Glutamate (R01090, EC 2.6.1.42). Catalysed by branched-chain amino acid aminotransferase: GO499_00600, GO499_13925, GO499_17790.
* 4-Methyl-2-oxopentanoate => 3-Methylbutanoyl-CoA. 4-Methyl-2-oxopentanoate + CoA + NAD+ <=> 3-Methylbutanoyl-CoA + CO2 + NADH + H+ (R01651, EC 1.2.1.25). Catalysed by dihydrolipoyl dehydrogenase: lpdA, GO499_14405; 2-oxoisovalerate dehydrogenase E1 component: GO499_08700.
* L-Alanine <=> Pyruvate. L-Alanine + Glyoxylate <=> Pyruvate + Glycine (R00369, EC 2.6.1.44). Catalysed by alanine-glyoxylate transaminase / serine-glyoxylate transaminase / serine-pyruvate transaminase: GO499_10695.
* 2-(2'-Methylthio)ethylmalic acid <=> 3-(2'-Methylthio)ethylmalic acid (R08620, EC 4.2.1.170). Catalysed by 3-isopropylmalate/(R)-2-methylmalate dehydratase large subunit: leuC.
* Links 2-Oxo-5-methylthiopentanoic acid and Homomethionine. 2-Oxo-5-methylthiopentanoic acid + L-Amino acid <=> Homomethionine + 2-Oxo acid (R08622, EC 2.6.1.-). Catalysed by branched-chain amino acid aminotransferase: GO499_00600, GO499_13925, GO499_17790.
* 2-(3'-Methylthio)propylmalic acid <=> 3-(3'-Methylthio)propylmalic acid (R08624, EC 4.2.1.170). Catalysed by 3-isopropylmalate/(R)-2-methylmalate dehydratase large subunit: leuC.
* Links 2-Oxo-6-methylthiohexanoic acid and Dihomomethionine. 2-Oxo-6-methylthiohexanoic acid + L-Amino acid <=> Dihomomethionine + 2-Oxo acid (R08626, EC 2.6.1.-). Catalysed by branched-chain amino acid aminotransferase: GO499_00600, GO499_13925, GO499_17790.
* 2-(4'-Methylthio)butylmalic acid <=> 3-(4'-Methylthio)butylmalic acid (R08628, EC 4.2.1.170). Catalysed by 3-isopropylmalate/(R)-2-methylmalate dehydratase large subunit: leuC.
* 2-(5'-Methylthio)pentylmalic acid <=> 3-(5'-Methylthio)pentylmalic acid (R08634, EC 4.2.1.170). Catalysed by 3-isopropylmalate/(R)-2-methylmalate dehydratase large subunit: leuC.
* 2-(6'-Methylthio)hexylmalic acid <=> 3-(6'-Methylthio)hexylmalic acid (R08641, EC 4.2.1.170). Catalysed by 3-isopropylmalate/(R)-2-methylmalate dehydratase large subunit: leuC.
* 2-(7'-Methylthio)heptylmalic acid <=> 3-(7'-Methylthio)heptylmalic acid (R08645, EC 4.2.1.170). Catalysed by 3-isopropylmalate/(R)-2-methylmalate dehydratase large subunit: leuC.

## Modules complete in this genome
* Valine/isoleucine biosynthesis, pyruvate => valine / 2-oxobutanoate => isoleucine (M00019)
* Ornithine biosynthesis, glutamate => ornithine (M00028)
* Ectoine biosynthesis, aspartate => ectoine (M00033)
* Citrate cycle, first carbon oxidation, oxaloacetate => 2-oxoglutarate (M00010)
* Citrate cycle, second carbon oxidation, 2-oxoglutarate => oxaloacetate (M00011)
* Leucine biosynthesis, 2-oxoisovalerate => 2-oxoisocaproate (M00432)
* Pyruvate oxidation, pyruvate => acetyl-CoA (M00307)

## Related pathways
* Citrate cycle (TCA cycle); Arginine biosynthesis; Alanine, aspartate and glutamate metabolism; Glycine, serine and threonine metabolism; Cysteine and methionine metabolism; Valine, leucine and isoleucine biosynthesis; Lysine biosynthesis; Lysine degradation; Pyruvate metabolism; Propanoate metabolism; Methane metabolism
